Pathway: beta-Alanine metabolism - Campylobacter fetus subsp. venerealis 97/608
KEGG pathway cfx00410
Organism: Campylobacter fetus subsp. venerealis 97/608 (Prokaryotes > Bacteria > Campylobacterota > Campylobacter)
Projected from a reference pathway through KEGG orthologs, so not all of it need apply to this organism.
Class: Metabolism > Metabolism of other amino acids

Reactions
beta-Alanine => Pantothenate. ATP + (R)-Pantoate + beta-Alanine <=> AMP + Diphosphate + Pantothenate (R02473, EC 6.3.2.1). Catalysed by pantoate--beta-alanine ligase: panC (CFV97608_1508).
L-Aspartate => beta-Alanine. L-Aspartate <=> beta-Alanine + CO2 (R00489, EC 4.1.1.11). Catalysed by aspartate 1-decarboxylase: panD (CFV97608_0064).
